output_orthofinder_from_sf301 (PaulineGHG/aucomana), a genome-scale metabolic model of an organism or community that the file does not name: subsystems with one or two reactions (part 1 of 4)

1. 1-acyl-sn-glycerol-3-phosphate acyltransferase
   an acyl-[acyl-carrier protein] + a 1-acyl-sn-glycerol 3-phosphate => a 1,2-diacyl-sn-glycerol 3-phosphate + a soluble [acyl-carrier protein]  (cytosol)
   Genes: c3758
2. CDP-diglyceride synthetase
   H+ + CTP + a 1,2-diacyl-sn-glycerol 3-phosphate => a CDP-diacylglycerol + diphosphate  (cytosol)
   Genes: c0212
Subsystem: CDP-diacylglycerol biosynthesis III

1. gluconate-6-phosphate dehydrogenase
   2-dehydro-6-phospho-D-gluconate + NAD(P)H + H+ => D-gluconate 6-phosphate + NAD(P)+  (cytosol)
   Genes: c2556
2. glucose dehydrogenase
   a ubiquinone [cytosol] + D-glucopyranose [extracellular] => an ubiquinol [cytosol] + D-glucono-1,5-lactone [extracellular]
   Genes: c0153
Subsystem: glucose degradation (oxidative)

1. glycerol-3-phosphate dehydrogenase (NAD+)
   glycerone phosphate + NADH + H+ => sn-glycerol 3-phosphate + NAD+  (cytosol)
   Genes: c4430
2. sn-glycerol-3-phosphate dehydrogenase (anaerobic), large subunit
   an electron-transfer quinone + sn-glycerol 3-phosphate => an electron-transfer quinol + glycerone phosphate  (cytosol)
   Genes: (c2782) or (c4203)
Subsystem: glycerol-3-phosphate shuttle

1. glycerol-3-phosphate dehydrogenase (NAD+)
   glycerone phosphate + NADH + H+ => sn-glycerol 3-phosphate + NAD+  (cytosol)
   Genes: c4430
Subsystem: phosphatidate biosynthesis (yeast)

1. lysine:N6-hydroxylase
   L-lysine + NADPH + dioxygen => N6-hydroxy-L-lysine + NADP+ + H2O  (cytosol)
   Genes: c3624
Subsystem: aerobactin biosynthesis

1. ferredoxin-NADP reductase
   NADP+ + H+ + 2 a reduced ferredoxin [iron-sulfur] cluster <=> 2 an oxidized ferredoxin [iron-sulfur] cluster + NADPH  (extracellular)
   Genes: c4876
Subsystem: photosynthesis light reactions

1. ferredoxin-NADP reductase
   NADP+ + H+ + 2 a reduced ferredoxin [iron-sulfur] cluster <=> 2 an oxidized ferredoxin [iron-sulfur] cluster + NADPH  (extracellular)
   Genes: c4876
Subsystem: NADPH to cytochrome c oxidase via plastocyanin

1. dihydropteridine reductase
   a 6,7-dihydropteridine + NAD(P)H + H+ => a 5,6,7,8-tetrahydropteridine + NAD(P)+  (cytosol)
   Genes: c3075
Subsystem: tetrahydropteridine recycling

1. 3-phosphoadenosine 5-phosphosulfate reductase
   3'-phosphoadenylyl-sulfate + a reduced thioredoxin => adenosine 3',5'-bisphosphate + an oxidized thioredoxin + sulfite + 2 H+  (cytosol)
   Genes: c3321
2. sulfite reductase (NADPH), flavoprotein beta subunit
   sulfite + 3 NADPH + 5 H+ => hydrogen sulfide + 3 H2O + 3 NADP+  (cytosol)
   Genes: c3323
Subsystem: assimilatory sulfate reduction I

1. fructose-1-phosphate kinase
   ATP + β-D-fructofuranose 1-phosphate => H+ + ADP + β-D-fructose 1,6-bisphosphate  (cytosol)
   Genes: c2703
Subsystem: fructose degradation

1. 3-methyl-2-oxobutanoate hydroxymethyltransferase
   5,10-methylene-tetrahydromethanopterin + 3-methyl-2-oxobutanoate + H2O => 2-dehydropantoate + tetrahydromethanopterin  (cytosol)
   Genes: c0165
2. ketopantoate reductase
   H+ + 2-dehydropantoate + NADPH => (R)-pantoate + NADP+  (cytosol)
   Genes: c0536
Subsystem: phosphopantothenate biosynthesis III (archaebacteria)

1. 2-oxoglutarate dehydrogenase (d
   2-oxoadipate + NAD+ + CoA => CO2 + NADH + glutaryl-CoA  (cytosol)
   Genes: (c0803) or (c0804)
Subsystem: 2-amino-3-carboxymuconate semialdehyde degradation to glutaryl-CoA

1. 2-oxoglutarate dehydrogenase (d
   2-oxoadipate + NAD+ + CoA => CO2 + NADH + glutaryl-CoA  (cytosol)
   Genes: (c0803) or (c0804)
Subsystem: L-lysine degradation II (L-pipecolate pathway)

1. 2-oxoglutarate dehydrogenase (d
   2-oxoadipate + NAD+ + CoA => CO2 + NADH + glutaryl-CoA  (cytosol)
   Genes: (c0803) or (c0804)
Subsystem: L-lysine degradation XI (mammalian)

1. cyclopropane fatty acyl phospholipid synthase
   S-adenosyl-L-methionine + a [phospholipid] cis-olefinic fatty acid => a [phospholipid] fatty acid containing cyclopropane + S-adenosyl-L-homocysteine + H+  (cytosol)
   Genes: c2055
Subsystem: cyclopropane fatty acid (CFA) biosynthesis

1. peptidoglycan synthetase
   2 ditrans,octacis-undecaprenyldiphospho-[(N-acetyl-β-D-glucosaminyl)-(1,4)-]-N-acetyl-α-D-muramoyl-L-alanyl-γ-D-glutamyl-meso-2,6-diaminopimeloyl-D-alanyl-D-alanine => di-trans,octa-cis-undecaprenyl diphosphate + ditrans,octacis-undecaprenyldiphospho-[(N-acetyl-β-D-glucosaminyl)-(1,4)-]-N-acetyl-α-D-muramoyl-L-alanyl-γ-D-glutamyl-meso-2,6-diaminopimeloyl-D-alanyl-D-alanine  (cytosol)
   Genes: c3042
Subsystem: peptidoglycan biosynthesis III (mycobacteria)

1. selenophosphate synthase
   H2O + selenide + ATP => selenophosphate + phosphate + AMP  (cytosol)
   Genes: c2167
2. serine tRNA synthetase
   a tRNAsec + L-serine + ATP => an L-seryl-[tRNAsec] + diphosphate + AMP  (cytosol)
   Genes: c1030
Subsystem: L-selenocysteine biosynthesis II (archaea and eukaryotes)

1. enolase
   2-phospho-D-glycerate <=> H2O + phosphoenolpyruvate  (cytosol)
   Genes: c3344
2. pyruvate kinase I
   H+ + phosphoenolpyruvate + ADP => ATP + pyruvate  (cytosol)
   Genes: (c2268) or (c2071)
Subsystem: Entner-Doudoroff pathway II (non-phosphorylative)

1. 3-dehydroquinate dehydratase
   3-dehydroquinate <=> 3-dehydroshikimate + H2O  (cytosol)
   Genes: c2088
Subsystem: quinate degradation I

1. 3-dehydroquinate dehydratase
   3-dehydroquinate <=> 3-dehydroshikimate + H2O  (cytosol)
   Genes: c2088
Subsystem: quinate degradation II

1. 3-dehydroquinate dehydratase
   3-dehydroquinate <=> 3-dehydroshikimate + H2O  (cytosol)
   Genes: c2088
Subsystem: gallate biosynthesis

1. 3-deoxy-D-arabinoheptulosonate-7-phosphate synthase (DAHP synthetase, tyrosine repressible)
   H2O + phosphoenolpyruvate + D-erythrose 4-phosphate <=> 3-deoxy-D-arabino-heptulosonate 7-phosphate + phosphate  (cytosol)
   Genes: (c1220) or (c0830) or (c3122)
2. 3-dehydroquinate synthase
   3-deoxy-D-arabino-heptulosonate 7-phosphate => 3-dehydroquinate + phosphate  (cytosol)
   Genes: c4159
Subsystem: 3-dehydroquinate biosynthesis I

1. acyl carrier protein phosphodiesterase
   all holo-acyl carrier proteins + H2O => 4'-phosphopantetheine + all apo-acyl carrier proteins + H+  (cytosol)
   Genes: c1839
2. CoA:apo-[acyl-carrier-protein] pantetheinephosphotransferase
   all apo-acyl carrier proteins + CoA => adenosine 3',5'-bisphosphate + all holo-acyl carrier proteins + H+  (cytosol)
   Genes: c3087
Subsystem: acyl carrier protein metabolism

1. putative xylanase
   a (1→4)-β-D-xylan + H2O => a (1->4)-β-D-xylan oligosaccharide  (cytosol)
   Genes: c4641
Subsystem: cellulose and hemicellulose degradation (cellulolosome)

1. putative xylanase
   a (1→4)-β-D-xylan + H2O => a (1->4)-β-D-xylan oligosaccharide  (cytosol)
   Genes: c4641
Subsystem: (1,4)-beta-D-xylan degradation

1. 2,4-dihydroxyhept-2-ene-1,7-dioic acid aldolase
   (4S)-4-hydroxy-2-oxoheptanedioate => succinate semialdehyde + pyruvate  (cytosol)
   Genes: c2787
2. 5-carboxy-2-hydroxymuconate semialdehyde dehydrogenase
   2-hydroxy-5-carboxymethylmuconate semialdehyde + H2O + NAD+ => 2 H+ + 5-carboxymethyl-2-hydroxymuconate + NADH  (cytosol)
   Genes: c0432
Subsystem: 4-hydroxyphenylacetate degradation

1. GTP cyclohydrolase I
   GTP + H2O => H+ + formate + 7,8-dihydroneopterin 3'-triphosphate  (cytosol)
   Genes: c2688
2. putative 6-pyruvoyl tetrahydrobiopterin synthase
   7,8-dihydroneopterin 3'-triphosphate => (6R)-6-pyruvoyl-5,6,7,8-tetrahydropterin + triphosphate + H+  (cytosol)
   Genes: c3324
Subsystem: drosopterin and aurodrosopterin biosynthesis

1. GTP cyclohydrolase I
   GTP + H2O => H+ + formate + 7,8-dihydroneopterin 3'-triphosphate  (cytosol)
   Genes: c2688
2. putative 6-pyruvoyl tetrahydrobiopterin synthase
   7,8-dihydroneopterin 3'-triphosphate => (6R)-6-pyruvoyl-5,6,7,8-tetrahydropterin + triphosphate + H+  (cytosol)
   Genes: c3324
Subsystem: erythro-tetrahydrobiopterin biosynthesis I

1. GTP cyclohydrolase I
   GTP + H2O => H+ + formate + 7,8-dihydroneopterin 3'-triphosphate  (cytosol)
   Genes: c2688
2. putative 6-pyruvoyl tetrahydrobiopterin synthase
   7,8-dihydroneopterin 3'-triphosphate => (6R)-6-pyruvoyl-5,6,7,8-tetrahydropterin + triphosphate + H+  (cytosol)
   Genes: c3324
Subsystem: threo-tetrahydrobiopterin biosynthesis

1. putative lactam utilization protein
   5-oxo-L-proline + 2 H2O + ATP => H+ + L-glutamate + phosphate + ADP  (cytosol)
   Genes: c0792
Subsystem: 5-oxo-L-proline metabolism

1. putative lactam utilization protein
   5-oxo-L-proline + 2 H2O + ATP => H+ + L-glutamate + phosphate + ADP  (cytosol)
   Genes: c0792
2. gamma-glutamyltranspeptidase
   glutathione + a proteinogenic amino acid => an α-(γ-L-glutamyl)-L-amino acid + L-cysteinylglycine  (cytosol)
   Genes: c4236
Subsystem: gamma-glutamyl cycle

1. ADP-L-glycero-D-mannoheptose-6-epimerase
   ADP-D-glycero-β-D-manno-heptose => ADP-L-glycero-β-D-manno-heptose  (cytosol)
   Genes: c4445
2. phosphoheptose isomerase
   D-sedoheptulose 7-phosphate => D-glycero-D-manno-heptose 7-phosphate  (cytosol)
   Genes: c0372
Subsystem: ADP-L-glycero-beta-D-manno-heptose biosynthesis

1. 8-amino-7-oxononanoate synthase
   H+ + L-alanine + pimeloyl-CoA => CO2 + CoA + (8S)-8-amino-7-oxononanoate  (cytosol)
   Genes: c0856
Subsystem: 8-amino-7-oxononanoate biosynthesis III

1. acetate kinase
   ATP + acetate <=> ADP + acetyl phosphate  (cytosol)
   Genes: c2838
2. phosphotransacetylase
   phosphate + acetyl-CoA <=> acetyl phosphate + CoA  (cytosol)
   Genes: c2840
Subsystem: acetate and ATP formation from acetyl-CoA I

1. acetate kinase
   ATP + acetate <=> ADP + acetyl phosphate  (cytosol)
   Genes: c2838
2. phosphotransacetylase
   phosphate + acetyl-CoA <=> acetyl phosphate + CoA  (cytosol)
   Genes: c2840
Subsystem: methanogenesis from acetate

1. acetate kinase
   ATP + acetate <=> ADP + acetyl phosphate  (cytosol)
   Genes: c2838
Subsystem: glycine degradation (Stickland reaction)

1. acetate kinase
   ATP + acetate <=> ADP + acetyl phosphate  (cytosol)
   Genes: c2838
2. phosphotransacetylase
   phosphate + acetyl-CoA <=> acetyl phosphate + CoA  (cytosol)
   Genes: c2840
Subsystem: L-lysine fermentation to acetate and butanoate

1. acetate kinase
   ATP + acetate <=> ADP + acetyl phosphate  (cytosol)
   Genes: c2838
2. phosphotransacetylase
   phosphate + acetyl-CoA <=> acetyl phosphate + CoA  (cytosol)
   Genes: c2840
Subsystem: gallate degradation III (anaerobic)

1. acetolactate synthase I, valine
   H+ + 2 pyruvate => (S)-2-acetolactate + CO2  (cytosol)
   Genes: (c0096) or (c4596) or (c4690) or (c4595) or (c0095) or (c4691)
Subsystem: pyruvate fermentation to (R)-acetoin I

1. acetolactate synthase I, valine
   H+ + 2 pyruvate => (S)-2-acetolactate + CO2  (cytosol)
   Genes: (c0096) or (c4596) or (c4690) or (c4595) or (c0095) or (c4691)
Subsystem: pyruvate fermentation to (R)-acetoin II

1. acetolactate synthase I, valine
   H+ + 2 pyruvate => (S)-2-acetolactate + CO2  (cytosol)
   Genes: (c0096) or (c4596) or (c4690) or (c4595) or (c0095) or (c4691)
Subsystem: pyruvate fermentation to (S)-acetoin

1. acetyl CoA carboxylase, biotin carboxylase subunit
   ATP + acetyl-CoA + hydrogencarbonate => ADP + phosphate + malonyl-CoA + H+  (cytosol)
   Genes: (c0223) or (c4012) or (c2861)
Subsystem: jadomycin biosynthesis

1. acetyl CoA carboxylase, biotin carboxylase subunit
   ATP + acetyl-CoA + hydrogencarbonate => ADP + phosphate + malonyl-CoA + H+  (cytosol)
   Genes: (c0223) or (c4012) or (c2861)
2. malonyl-CoA-[acyl-carrier-protein] transacylase
   malonyl-CoA + a soluble [acyl-carrier protein] => CoA + a malonyl-[acp]  (cytosol)
   Genes: c1361
Subsystem: PWY66-429

1. acetyl CoA carboxylase, biotin carboxylase subunit
   ATP + acetyl-CoA + hydrogencarbonate => ADP + phosphate + malonyl-CoA + H+  (cytosol)
   Genes: (c0223) or (c4012) or (c2861)
Subsystem: fatty acid biosynthesis initiation (type I)

1. N-acetylneuraminate lyase (aldolase)
   N-acetylneuraminate <=> pyruvate + N-Acetyl-D-mannosamine  (cytosol)
   Genes: c3979 and c3639
Subsystem: N-acetylneuraminate and N-acetylmannosamine degradation II

1. N-acetylneuraminate lyase (aldolase)
   N-acetylneuraminate <=> pyruvate + N-Acetyl-D-mannosamine  (cytosol)
   Genes: c3979 and c3639
Subsystem: N-acetylneuraminate and N-acetylmannosamine degradation I

1. 2,3,4-saturated fatty acyl-CoA synthetase
   a 2,3,4-saturated fatty acid + CoA + ATP => a 2,3,4-saturated fatty acyl CoA + diphosphate + AMP  (cytosol)
   Genes: c2209
2. putative acyl-CoA dehydrogenase
   a 2,3,4-saturated fatty acyl CoA + an oxidized electron-transfer flavoprotein + H+ => a (2E)-2-enoyl-CoA + a reduced electron-transfer flavoprotein  (cytosol)
   Genes: c0371
Subsystem: fatty acid beta-oxidation I

1. 2,3,4-saturated fatty acyl-CoA synthetase
   a 2,3,4-saturated fatty acid + CoA + ATP => a 2,3,4-saturated fatty acyl CoA + diphosphate + AMP  (cytosol)
   Genes: c2209
Subsystem: fatty acid beta-oxidation VI (peroxisome)

1. 2,3,4-saturated fatty acyl-CoA synthetase
   a 2,3,4-saturated fatty acid + CoA + ATP => a 2,3,4-saturated fatty acyl CoA + diphosphate + AMP  (cytosol)
   Genes: c2209
Subsystem: fatty acid beta-oxidation (peroxisome, yeast)

1. 2,3,4-saturated fatty acyl-CoA synthetase
   a 2,3,4-saturated fatty acid + CoA + ATP => a 2,3,4-saturated fatty acyl CoA + diphosphate + AMP  (cytosol)
   Genes: c2209
Subsystem: fatty acid beta-oxidation II (peroxisome)

1. p-aminobenzoate synthetase, component II
   chorismate + L-glutamine <=> 4-amino-4-deoxychorismate + L-glutamate  (cytosol)
   Genes: (c4135) or (c2217)
2. 4-amino-4-deoxychorismate lyase
   4-amino-4-deoxychorismate => H+ + 4-aminobenzoate + pyruvate  (cytosol)
   Genes: c1366
Subsystem: 4-aminobenzoate biosynthesis

1. 4-amino-4-deoxychorismate lyase
   4-amino-4-deoxychorismate => H+ + 4-aminobenzoate + pyruvate  (cytosol)
   Genes: c1366
Subsystem: 4-aminobenzoate biosynthesis II

1. adenosine deaminase
   adenosine + H+ + H2O => inosine + ammonium  (cytosol)
   Genes: c2015
2. purine-nucleoside phosphorylase
   inosine + phosphate <=> hypoxanthine + α-D-ribose-1-phosphate  (cytosol)
   Genes: c5468
Subsystem: adenosine nucleotides degradation II

1. purine-nucleoside phosphorylase
   adenosine + phosphate <=> adenine + α-D-ribose-1-phosphate  (cytosol)
   Genes: c5468
2. adenine phosphoribosyltransferase
   adenine + 5-phospho-α-D-ribose 1-diphosphate => AMP + diphosphate  (cytosol)
   Genes: c0588
Subsystem: adenine and adenosine salvage I

1. adenine phosphoribosyltransferase
   adenine + 5-phospho-α-D-ribose 1-diphosphate => AMP + diphosphate  (cytosol)
   Genes: c0588
2. inorganic pyrophosphatase
   H2O + diphosphate => H+ + 2 phosphate  (cytosol)
   Genes: c5323
Subsystem: (aminomethyl)phosphonate degradation

1. adenine phosphoribosyltransferase
   adenine + 5-phospho-α-D-ribose 1-diphosphate => AMP + diphosphate  (cytosol)
   Genes: c0588
2. inorganic pyrophosphatase
   H2O + diphosphate => H+ + 2 phosphate  (cytosol)
   Genes: c5323
Subsystem: glyphosate degradation III

1. adenine phosphoribosyltransferase
   adenine + 5-phospho-α-D-ribose 1-diphosphate => AMP + diphosphate  (cytosol)
   Genes: c0588
Subsystem: adenine and adenosine salvage II

1. ATP-sulfurylase (ATP:sulfate adenylyltransferase)
   H+ + ATP + sulfate <=> adenosine 5'-phosphosulfate + diphosphate  (cytosol)
   Genes: (c3319) or (c3318)
2. adenosine 5-phosphosulfate kinase
   adenosine 5'-phosphosulfate + ATP => H+ + 3'-phosphoadenylyl-sulfate + ADP  (cytosol)
   Genes: c3317
Subsystem: sulfate activation for sulfonation

1. ubiquinone/menaquinone biosynthesis methyltransferase
   S-adenosyl-L-methionine + demethylmenaquinol-8 => menaquinol-8 + H+ + S-adenosyl-L-homocysteine  (cytosol)
   Genes: c4782
Subsystem: menaquinol-8 biosynthesis

1. ADP reductase
   ADP + a reduced thioredoxin => dADP + an oxidized thioredoxin + H2O  (cytosol)
   Genes: (c2777) or (c3228) or (c3229)
2. nucleoside diphosphate kinase
   dADP + ATP => dATP + ADP  (cytosol)
   Genes: c3041
Subsystem: adenosine deoxyribonucleotides de novo biosynthesis

1. biodegradative arginine decarboxylase
   L-arginine + H+ => agmatine + CO2  (cytosol)
   Genes: (c5122) or (c3524)
2. agmatinase
   H2O + agmatine => urea + putrescine  (cytosol)
   Genes: c3522
Subsystem: L-arginine degradation III (arginine decarboxylase/agmatinase pathway)

1. biodegradative arginine decarboxylase
   L-arginine + H+ => agmatine + CO2  (cytosol)
   Genes: (c5122) or (c3524)
2. agmatinase
   H2O + agmatine => urea + putrescine  (cytosol)
   Genes: c3522
Subsystem: putrescine biosynthesis I

1. adenylosuccinate lyase
   5'-phosphoribosyl-4-(N-succinocarboxamide)-5-aminoimidazole <=> 5-amino-1-(5-phospho-D-ribosyl)imidazole-4-carboxamide + fumarate  (cytosol)
   Genes: c1510
Subsystem: inosine-5'-phosphate biosynthesis II

1. 2-amino-3-ketobutyrate CoA ligase (glycine acetyltransferase)
   glycine + acetyl-CoA <=> L-2-amino-3-oxobutanoate + CoA  (cytosol)
   Genes: c4444
2. threonine dehydrogenase
   L-threonine + NAD+ => L-2-amino-3-oxobutanoate + NADH + H+  (cytosol)
   Genes: c4443
Subsystem: L-threonine degradation II

1. alanine racemase 1
   L-alanine <=> D-alanine  (cytosol)
   Genes: (c1639) or (c5028) or (c2014)
Subsystem: PWY-8072

1. alanine racemase 1
   L-alanine <=> D-alanine  (cytosol)
   Genes: (c1639) or (c5028) or (c2014)
Subsystem: ansatrienin biosynthesis

1. alanine racemase 1
   L-alanine <=> D-alanine  (cytosol)
   Genes: (c1639) or (c5028) or (c2014)
2. D-alanine dehydrogenase
   an electron-transfer quinone + H2O + D-alanine => an electron-transfer quinol + ammonium + pyruvate  (cytosol)
   Genes: c1638
Subsystem: L-alanine degradation I

1. alcohol dehydrogenase
   ethanol + NAD+ <=> acetaldehyde + NADH + H+  (cytosol)
   Genes: c1911
Subsystem: pyruvate fermentation to ethanol II

1. alcohol dehydrogenase
   ethanol + NAD+ <=> acetaldehyde + NADH + H+  (cytosol)
   Genes: c1911
2. probable formate acetyltransferase 3
   formate + acetyl-CoA <=> pyruvate + CoA  (cytosol)
   Genes: (c3103) or (c0908) or (c3872) or (c4537)
Subsystem: pyruvate fermentation to ethanol I

1. alcohol dehydrogenase
   ethanol + NAD+ <=> acetaldehyde + NADH + H+  (cytosol)
   Genes: c1911
Subsystem: pyruvate fermentation to ethanol III

1. alcohol dehydrogenase
   ethanol + NAD+ <=> acetaldehyde + NADH + H+  (cytosol)
   Genes: c1911
Subsystem: acetaldehyde biosynthesis I

1. alcohol dehydrogenase
   ethanol + NAD+ <=> acetaldehyde + NADH + H+  (cytosol)
   Genes: c1911
Subsystem: ethanol degradation I

1. alcohol dehydrogenase
   ethanol + NAD+ <=> acetaldehyde + NADH + H+  (cytosol)
   Genes: c1911
Subsystem: ethanol degradation II

1. trehalase
   α,α-trehalose + H2O => β-D-glucopyranose + α-D-glucopyranose  (cytosol)
   Genes: (c1654) or (c4330)
2. galactose-1-epimerase (mutarotase)
   α-D-glucopyranose <=> β-D-glucopyranose  (cytosol)
   Genes: c0832
Subsystem: trehalose degradation VI (periplasmic)

1. alpha-galactosidase
   melibiose + H2O => Galactose + D-glucopyranose  (cytosol)
   Genes: c5124
Subsystem: melibiose degradation

1. AMP nucleosidase
   AMP + H2O => D-ribofuranose 5-phosphate + adenine  (cytosol)
   Genes: c2444
Subsystem: adenosine nucleotides degradation III

1. anthranilate synthase component I
   chorismate + L-glutamine <=> H+ + anthranilate + L-glutamate + pyruvate  (cytosol)
   Genes: c1730
Subsystem: acridone alkaloid biosynthesis

1. anthranilate synthase component I
   chorismate + L-glutamine <=> H+ + anthranilate + L-glutamate + pyruvate  (cytosol)
   Genes: c1730
Subsystem: 4-hydroxy-2(1H)-quinolone biosynthesis

1. biodegradative arginine decarboxylase
   L-arginine + H+ => agmatine + CO2  (cytosol)
   Genes: (c5122) or (c3524)
Subsystem: arginine dependent acid resistance

1. biodegradative arginine decarboxylase
   L-arginine + H+ => agmatine + CO2  (cytosol)
   Genes: (c5122) or (c3524)
Subsystem: putrescine biosynthesis II

1. biodegradative arginine decarboxylase
   L-arginine + H+ => agmatine + CO2  (cytosol)
   Genes: (c5122) or (c3524)
Subsystem: L-arginine degradation IV (arginine decarboxylase/agmatine deiminase pathway)

1. biodegradative arginine decarboxylase
   L-arginine + H+ => agmatine + CO2  (cytosol)
   Genes: (c5122) or (c3524)
2. S-adenosylmethionine decarboxylase
   S-adenosyl-L-methionine + H+ => CO2 + S-adenosyl 3-(methylsulfanyl)propylamine  (cytosol)
   Genes: c0149
Subsystem: spermidine biosynthesis III

1. argininosuccinate synthetase
   L-aspartate + ATP + L-citrulline => H+ + L-arginino-succinate + diphosphate + AMP  (cytosol)
   Genes: c3929
2. argininosuccinate lyase
   L-arginino-succinate <=> fumarate + L-arginine  (cytosol)
   Genes: c4919
Subsystem: nitric oxide biosynthesis II (mammals)

1. asparagine synthetase B
   ATP + L-aspartate + ammonium => diphosphate + AMP + L-asparagine + H+  (cytosol)
   Genes: (c4672) or (c0749)
Subsystem: L-asparagine biosynthesis II

1. asparagine synthetase B
   ATP + L-aspartate + L-glutamine + H2O => AMP + diphosphate + L-asparagine + L-glutamate + H+  (cytosol)
   Genes: c0749
Subsystem: L-asparagine biosynthesis I

1. aspartate aminotransferase
   L-aspartate + 2-oxoglutarate <=> oxaloacetate + L-glutamate  (cytosol)
   Genes: c1070
2. aspartate ammonia-lyase (aspartase)
   L-aspartate <=> fumarate + ammonium  (cytosol)
   Genes: c5222
Subsystem: L-glutamate degradation II

1. aspartate aminotransferase
   L-aspartate + 2-oxoglutarate <=> oxaloacetate + L-glutamate  (cytosol)
   Genes: c1070
Subsystem: L-aspartate degradation I

1. putative asparaginase
   L-asparagine + H2O => L-aspartate + ammonium  (cytosol)
   Genes: (c2171) or (c0913) or (c3543)
2. aspartate aminotransferase
   L-aspartate + 2-oxoglutarate <=> oxaloacetate + L-glutamate  (cytosol)
   Genes: c1070
Subsystem: L-asparagine degradation III (mammalian)

1. aspartate aminotransferase
   L-aspartate + 2-oxoglutarate <=> oxaloacetate + L-glutamate  (cytosol)
   Genes: c1070
2. malate dehydrogenase
   (S)-malate + NAD+ <=> oxaloacetate + NADH + H+  (cytosol)
   Genes: (c3991) or (c1912)
Subsystem: L-aspartate degradation II

1. aspartate aminotransferase
   L-aspartate + 2-oxoglutarate <=> oxaloacetate + L-glutamate  (cytosol)
   Genes: c1070
Subsystem: L-aspartate biosynthesis

1. putative asparaginase
   L-asparagine + H2O => L-aspartate + ammonium  (cytosol)
   Genes: (c2171) or (c0913) or (c3543)
2. aspartate ammonia-lyase (aspartase)
   L-aspartate <=> fumarate + ammonium  (cytosol)
   Genes: c5222
Subsystem: superpathway of L-aspartate and L-asparagine biosynthesis

1. putative asparaginase
   L-asparagine + H2O => L-aspartate + ammonium  (cytosol)
   Genes: (c2171) or (c0913) or (c3543)
Subsystem: L-asparagine degradation I

1. aspartate-semialdehyde dehydrogenase
   NADP+ + L-aspartate 4-semialdehyde + phosphate <=> L-aspartyl-4-phosphate + NADPH + H+  (cytosol)
   Genes: c4220
2. aspartokinase III
   L-aspartate + ATP => L-aspartyl-4-phosphate + ADP  (cytosol)
   Genes: (c4893) or (c0003) or (c4990)
Subsystem: platensimycin biosynthesis

1. aspartate-semialdehyde dehydrogenase
   NADP+ + L-aspartate 4-semialdehyde + phosphate <=> L-aspartyl-4-phosphate + NADPH + H+  (cytosol)
   Genes: c4220
2. aspartokinase III
   L-aspartate + ATP => L-aspartyl-4-phosphate + ADP  (cytosol)
   Genes: (c4893) or (c0003) or (c4990)
Subsystem: 3-dehydroquinate biosynthesis II (archaea)

1. aspartate-semialdehyde dehydrogenase
   NADP+ + L-aspartate 4-semialdehyde + phosphate <=> L-aspartyl-4-phosphate + NADPH + H+  (cytosol)
   Genes: c4220
2. aspartokinase III
   L-aspartate + ATP => L-aspartyl-4-phosphate + ADP  (cytosol)
   Genes: (c4893) or (c0003) or (c4990)
Subsystem: grixazone biosynthesis

1. aspartate-semialdehyde dehydrogenase
   NADP+ + L-aspartate 4-semialdehyde + phosphate <=> L-aspartyl-4-phosphate + NADPH + H+  (cytosol)
   Genes: c4220
2. aspartokinase III
   L-aspartate + ATP => L-aspartyl-4-phosphate + ADP  (cytosol)
   Genes: (c4893) or (c0003) or (c4990)
Subsystem: spermidine biosynthesis II

1. aspartate-semialdehyde dehydrogenase
   NADP+ + L-aspartate 4-semialdehyde + phosphate <=> L-aspartyl-4-phosphate + NADPH + H+  (cytosol)
   Genes: c4220
2. aspartokinase III
   L-aspartate + ATP => L-aspartyl-4-phosphate + ADP  (cytosol)
   Genes: (c4893) or (c0003) or (c4990)
Subsystem: ectoine biosynthesis

1. aspartate-semialdehyde dehydrogenase
   NADP+ + L-aspartate 4-semialdehyde + phosphate <=> L-aspartyl-4-phosphate + NADPH + H+  (cytosol)
   Genes: c4220
2. aspartokinase III
   L-aspartate + ATP => L-aspartyl-4-phosphate + ADP  (cytosol)
   Genes: (c4893) or (c0003) or (c4990)
Subsystem: L-methionine biosynthesis IV

1. aspartate-semialdehyde dehydrogenase
   NADP+ + L-aspartate 4-semialdehyde + phosphate <=> L-aspartyl-4-phosphate + NADPH + H+  (cytosol)
   Genes: c4220
2. aspartokinase III
   L-aspartate + ATP => L-aspartyl-4-phosphate + ADP  (cytosol)
   Genes: (c4893) or (c0003) or (c4990)
Subsystem: norspermidine biosynthesis

1. aspartate 1-decarboxylase
   H+ + L-aspartate => β-alanine + CO2  (cytosol)
   Genes: c0160
Subsystem: beta-alanine biosynthesis III

1. putative ATP synthase beta subunit
   ATP [cytosol] + H2O [cytosol] + 3 H+ [cytosol] <=> ADP [cytosol] + phosphate [cytosol] + 4 H+ [extracellular]
   Genes: (c2358) or (c4657) or (c4659) or (c4660) or (c4662) or (c4667) or (c4658) or (c4664) or (c4665) or (c3058) or (c4666)
Subsystem: ATP biosynthesis

1. beta-D-glucuronidase
   a β-D-glucuronoside + H2O => D-glucopyranuronate + an alcohol  (cytosol)
   Genes: c2009
2. uronate isomerase
   aldehydo-D-glucuronate <=> D-fructuronate  (cytosol)
   Genes: c3850
Subsystem: beta-D-glucuronide and D-glucuronate degradation

1. putative beta-phosphoglucomutase
   β-D-glucopyranose 1-phosphate <=> β-D-glucose 6-phosphate  (cytosol)
   Genes: c1789
Subsystem: maltose degradation

1. putative beta-phosphoglucomutase
   β-D-glucopyranose 1-phosphate <=> β-D-glucose 6-phosphate  (cytosol)
   Genes: c1789
Subsystem: kojibiose degradation

1. putative beta-phosphoglucomutase
   β-D-glucopyranose 1-phosphate <=> β-D-glucose 6-phosphate  (cytosol)
   Genes: c1789
2. glucokinase
   D-glucopyranose + ATP => D-glucopyranose 6-phosphate + ADP + H+  (cytosol)
   Genes: c2927
Subsystem: trehalose degradation IV

1. putative beta-phosphoglucomutase
   β-D-glucopyranose 1-phosphate <=> β-D-glucose 6-phosphate  (cytosol)
   Genes: c1789
Subsystem: trehalose degradation III

1. acetyl CoA carboxylase, biotin carboxylase subunit
   a [biotin carboxyl-carrier-protein dimer]-N6-biotinyl-L-lysine + hydrogencarbonate + ATP => phosphate + a [carboxyl-carrier protein dimer]-N6-carboxybiotinyl-L-lysine + ADP + H+  (cytosol)
   Genes: c4012
2. acetyl CoA carboxylase, carboxytransferase component, beta subunit
   acetyl-CoA + a [carboxyl-carrier protein dimer]-N6-carboxybiotinyl-L-lysine => malonyl-CoA + a [biotin carboxyl-carrier-protein dimer]-N6-biotinyl-L-lysine  (cytosol)
   Genes: (c0223) or (c2861)
Subsystem: glyoxylate assimilation

1. branched-chain amino-acid aminotransferase
   L-isoleucine + 2-oxoglutarate <=> L-glutamate + (3S)-3-methyl-2-oxopentanoate  (cytosol)
   Genes: c4692
Subsystem: L-isoleucine biosynthesis V

1. branched-chain amino-acid aminotransferase
   L-isoleucine + 2-oxoglutarate <=> L-glutamate + (3S)-3-methyl-2-oxopentanoate  (cytosol)
   Genes: c4692
Subsystem: PWY-8184

1. branched-chain amino-acid aminotransferase
   L-isoleucine + 2-oxoglutarate <=> L-glutamate + (3S)-3-methyl-2-oxopentanoate  (cytosol)
   Genes: c4692
Subsystem: anteiso-branched-chain fatty acid biosynthesis

1. branched-chain amino-acid aminotransferase
   L-isoleucine + 2-oxoglutarate <=> L-glutamate + (3S)-3-methyl-2-oxopentanoate  (cytosol)
   Genes: c4692
Subsystem: L-isoleucine degradation II

1. branched-chain amino-acid aminotransferase
   L-isoleucine + 2-oxoglutarate <=> L-glutamate + (3S)-3-methyl-2-oxopentanoate  (cytosol)
   Genes: c4692
Subsystem: L-isoleucine degradation I

1. branched-chain amino-acid aminotransferase
   L-leucine + 2-oxoglutarate <=> L-glutamate + 4-methyl-2-oxopentanoate  (cytosol)
   Genes: c4692
Subsystem: L-leucine degradation III

1. branched-chain amino-acid aminotransferase
   L-leucine + 2-oxoglutarate <=> L-glutamate + 4-methyl-2-oxopentanoate  (cytosol)
   Genes: c4692
Subsystem: L-leucine degradation IV (Stickland reaction)

1. branched-chain amino-acid aminotransferase
   L-leucine + 2-oxoglutarate <=> L-glutamate + 4-methyl-2-oxopentanoate  (cytosol)
   Genes: c4692
Subsystem: odd iso-branched-chain fatty acid biosynthesis

1. branched-chain amino-acid aminotransferase
   L-leucine + 2-oxoglutarate <=> L-glutamate + 4-methyl-2-oxopentanoate  (cytosol)
   Genes: c4692
Subsystem: L-leucine degradation I

1. branched-chain amino-acid aminotransferase
   L-leucine + 2-oxoglutarate <=> L-glutamate + 4-methyl-2-oxopentanoate  (cytosol)
   Genes: c4692
Subsystem: L-leucine degradation V (oxidative Stickland reaction)

1. branched-chain amino-acid aminotransferase
   L-valine + 2-oxoglutarate <=> L-glutamate + 3-methyl-2-oxobutanoate  (cytosol)
   Genes: c4692
Subsystem: even iso-branched-chain fatty acid biosynthesis

1. branched-chain amino-acid aminotransferase
   L-valine + 2-oxoglutarate <=> L-glutamate + 3-methyl-2-oxobutanoate  (cytosol)
   Genes: c4692
2. alanine-alpha-ketoisovalerate/valine-pyruvate transaminase C
   pyruvate + L-valine <=> L-alanine + 3-methyl-2-oxobutanoate  (cytosol)
   Genes: c4393
Subsystem: L-alanine biosynthesis I

1. branched-chain amino-acid aminotransferase
   L-valine + 2-oxoglutarate <=> L-glutamate + 3-methyl-2-oxobutanoate  (cytosol)
   Genes: c4692
Subsystem: L-valine degradation II

1. branched-chain amino-acid aminotransferase
   L-valine + 2-oxoglutarate <=> L-glutamate + 3-methyl-2-oxobutanoate  (cytosol)
   Genes: c4692
Subsystem: L-valine degradation I

1. branched-chain amino-acid aminotransferase
   L-valine + 2-oxoglutarate <=> L-glutamate + 3-methyl-2-oxobutanoate  (cytosol)
   Genes: c4692
Subsystem: L-valine degradation III (oxidative Stickland reaction)

1. carnitine racemase
   D-carnitine <=> L-carnitine  (cytosol)
   Genes: c0045
Subsystem: D-carnitine degradation II

1. catalase; hydroperoxidase HPII(III)
   2 hydrogen peroxide => 2 H2O + dioxygen  (cytosol)
   Genes: c2131
2. superoxide dismutase precursor (Cu-Zn)
   2 superoxide + 2 H+ => hydrogen peroxide + dioxygen  (cytosol)
   Genes: (c4859) or (c2050) or (c2038)
Subsystem: superoxide radicals degradation

1. catalase; hydroperoxidase HPII(III)
   2 hydrogen peroxide => 2 H2O + dioxygen  (cytosol)
   Genes: c2131
2. superoxide dismutase precursor (Cu-Zn)
   2 superoxide + 2 H+ => hydrogen peroxide + dioxygen  (cytosol)
   Genes: (c4859) or (c2050) or (c2038)
Subsystem: reactive oxygen species degradation

1. catalase; hydroperoxidase HPII(III)
   2 hydrogen peroxide => 2 H2O + dioxygen  (cytosol)
   Genes: c2131
Subsystem: methanol oxidation to formaldehyde IV

1. cytidylate kinase
   ATP + CMP <=> ADP + CDP  (cytosol)
   Genes: c1048
2. nucleoside diphosphate kinase
   CDP + ATP => CTP + ADP  (cytosol)
   Genes: c3041
Subsystem: CMP phosphorylation

1. chorismate mutase-P and prephenate dehydratase
   chorismate <=> prephenate  (cytosol)
   Genes: (c3121) or (c3120)
Subsystem: salinosporamide A biosynthesis

1. chorismate mutase-P and prephenate dehydratase
   chorismate <=> prephenate  (cytosol)
   Genes: (c3121) or (c3120)
Subsystem: bacilysin biosynthesis

1. chorismate mutase-P and prephenate dehydratase
   chorismate <=> prephenate  (cytosol)
   Genes: (c3121) or (c3120)
Subsystem: L-tyrosine biosynthesis II

1. chorismate mutase-P and prephenate dehydratase
   chorismate <=> prephenate  (cytosol)
   Genes: (c3121) or (c3120)
Subsystem: L-phenylalanine biosynthesis II

1. chorismate mutase-P and prephenate dehydratase
   chorismate <=> prephenate  (cytosol)
   Genes: (c3121) or (c3120)
Subsystem: L-tyrosine biosynthesis III

1. citrate lyase synthetase (citrate (pro-3S)-lyase ligase)
   a holo [citrate lyase acyl-carrier protein] + acetate + ATP => an acetyl-holo [citrate lyase acyl-carrier protein] + diphosphate + AMP  (cytosol)
   Genes: c0709
Subsystem: citrate lyase activation

1. citrate lyase
   a citryl-holo [citrate lyase acyl-carrier protein] => oxaloacetate + an acetyl-holo [citrate lyase acyl-carrier protein] + H+  (cytosol)
   Genes: (c0706) or (c0704)
2. citrate lyase
   citrate + an acetyl-holo [citrate lyase acyl-carrier protein] + H+ => a citryl-holo [citrate lyase acyl-carrier protein] + acetate  (cytosol)
   Genes: (c0706) or (c0704)
Subsystem: citrate degradation

1. cob(I)alamin adenolsyltransferase
   cob(I)alamin-[corrinoid adenosyltranferase] + ATP => adenosylcob(III)alamin-[corrinoid adenosyltranferase] + triphosphate  (cytosol)
   Genes: c1735
Subsystem: adenosylcobalamin salvage from cobalamin

1. cob(I)alamin adenolsyltransferase
   cob(I)alamin-[corrinoid adenosyltranferase] + ATP => adenosylcob(III)alamin-[corrinoid adenosyltranferase] + triphosphate  (cytosol)
   Genes: c1735
Subsystem: cobalamin salvage (eukaryotic)

1. cobalamin 5-phosphate synthase
   adenosylcobinamide-GDP + α-ribazole 5'-phosphate => adenosylcobalamin 5'-phosphate + GMP + H+  (cytosol)
   Genes: c2478
Subsystem: adenosylcobalamin biosynthesis from adenosylcobinamide-GDP II

1. cobalamin 5-phosphate synthase
   adenosylcobinamide-GDP + α-ribazole 5'-phosphate => adenosylcobalamin 5'-phosphate + GMP + H+  (cytosol)
   Genes: c2478
Subsystem: adenosylcobalamin biosynthesis from adenosylcobinamide-GDP I

1. cobinamide kinase-cobinamide phosphate guanylyltransferase
   H+ + adenosyl-cobinamide phosphate + GTP => adenosylcobinamide-GDP + diphosphate  (cytosol)
   Genes: c2479
2. cobalamin 5-phosphate synthase
   adenosylcobinamide-GDP + α-ribazole 5'-phosphate => adenosylcobalamin 5'-phosphate + GMP + H+  (cytosol)
   Genes: c2478
Subsystem: superpathway of adenosylcobalamin salvage from cobinamide II

1. cobinamide kinase-cobinamide phosphate guanylyltransferase
   adenosylcobinamide + ATP => H+ + adenosyl-cobinamide phosphate + ADP  (cytosol)
   Genes: c2479
2. cobinamide kinase-cobinamide phosphate guanylyltransferase
   H+ + adenosyl-cobinamide phosphate + GTP => adenosylcobinamide-GDP + diphosphate  (cytosol)
   Genes: c2479
Subsystem: adenosylcobinamide-GDP salvage from cobinamide I

1. cobinamide kinase-cobinamide phosphate guanylyltransferase
   H+ + adenosyl-cobinamide phosphate + GTP => adenosylcobinamide-GDP + diphosphate  (cytosol)
   Genes: c2479
2. flavodoxin 1
   a [reduced flavoprotein] + 2 cob(II)yrinate a,c-diamide-[corrinoid adenosyltranferase] => an [oxidized flavoprotein] + 2 cob(I)yrinate a,c-diamide-[corrinoid adenosyltranferase] + 2 H+  (cytosol)
   Genes: c0771
Subsystem: adenosylcobinamide-GDP biosynthesis from cobyrinate a,c-diamide

1. cobinamide kinase-cobinamide phosphate guanylyltransferase
   H+ + adenosyl-cobinamide phosphate + GTP => adenosylcobinamide-GDP + diphosphate  (cytosol)
   Genes: c2479
Subsystem: adenosylcobinamideGDP salvage from cobinamide II

1. CTP:CMP-3-deoxy-D-manno-octulosonate transferase
   3-deoxy-α-D-manno-2-octulosonate + CTP => diphosphate + CMP-3-deoxy-β-D-manno-octulosonate  (cytosol)
   Genes: c1059
2. 2-dehydro-3-deoxyphosphooctulonate aldolase
   D-arabinofuranose 5-phosphate + phosphoenolpyruvate + H2O => 3-deoxy-D-manno-octulosonate 8-phosphate + phosphate  (cytosol)
   Genes: c1674
Subsystem: CMP-3-deoxy-D-manno-octulosonate biosynthesis

1. CTP synthetase
   ATP + L-glutamine + UTP + H2O => 2 H+ + ADP + phosphate + CTP + L-glutamate  (cytosol)
   Genes: c3345
Subsystem: UTP and CTP dephosphorylation I

1. CTP synthetase
   ATP + L-glutamine + UTP + H2O => 2 H+ + ADP + phosphate + CTP + L-glutamate  (cytosol)
   Genes: c3345
Subsystem: UTP and CTP dephosphorylation II

1. cytidine/deoxycytidine deaminase
   H+ + cytidine + H2O => uridine + ammonium  (cytosol)
   Genes: c2675
Subsystem: pyrimidine ribonucleosides salvage II

1. cytidine/deoxycytidine deaminase
   H+ + cytidine + H2O => uridine + ammonium  (cytosol)
   Genes: c2675
2. uridine phosphorylase
   phosphate + uridine <=> α-D-ribose-1-phosphate + uracil  (cytosol)
   Genes: c4773
Subsystem: pyrimidine ribonucleosides degradation

1. putative cytochrome oxidase subunit
   4 a reduced c-type cytochrome [extracellular] + 8 H+ [cytosol] + dioxygen [cytosol] => 4 H+ [extracellular] + 2 H2O [cytosol] + 4 an oxidized c-type cytochrome [extracellular]
   Genes: (c3316) or (c2943) or (c2159)
2. NADH dehydrogenase I
   5 H+ [cytosol] + a ubiquinone [cytosol] + NADH [cytosol] <=> 4 H+ [extracellular] + NAD+ [cytosol] + an ubiquinol [cytosol]
   Genes: (c2819) or (c2828) or (c2822) or (c2827) or (c2829) or (c2817) or (c2824) or (c2825) or (c2826) or (c2818) or (c2821) or (c2823) or (c2820)
Subsystem: Fe(II) oxidation

1. putative cytochrome oxidase subunit
   4 a reduced c-type cytochrome [extracellular] + 8 H+ [cytosol] + dioxygen [cytosol] => 4 H+ [extracellular] + 2 H2O [cytosol] + 4 an oxidized c-type cytochrome [extracellular]
   Genes: (c3316) or (c2943) or (c2159)
Subsystem: arsenite to oxygen electron transfer (via azurin)

1. putative cytochrome oxidase subunit
   4 a reduced c-type cytochrome [extracellular] + 8 H+ [cytosol] + dioxygen [cytosol] => 4 H+ [extracellular] + 2 H2O [cytosol] + 4 an oxidized c-type cytochrome [extracellular]
   Genes: (c3316) or (c2943) or (c2159)
2. succinate dehydrogenase, iron sulfur protein
   a ubiquinone + succinate => an ubiquinol + fumarate  (cytosol)
   Genes: (c0798) or (c0802) or (c0801)
Subsystem: aerobic respiration II (cytochrome c) (yeast)